Glutamate Metabolism in Escherichia coli (genome 562.54032)
Subsystem of BiGGr 562_54032, a genome-scale metabolic model of Escherichia coli (genome 562.54032). It holds 6 reactions and 9 genes.

- L-glutamine + water => L-glutamate(1-) + ammonium in the periplasm. glutaminase (EC 1.4.1.13, 1.4.7.1, 3.5.1.2), encoded by HKJMPFOO_02815.
- L-glutamine + water => L-glutamate(1-) + ammonium in the cytosol. glutaminase, encoded by HKJMPFOO_00368 or HKJMPFOO_01431.
- L-glutamate(1-) + hydron => gamma-aminobutyric acid + carbon dioxide in the cytosol. Glutamate Decarboxylase (EC 4.1.1.15), encoded by HKJMPFOO_03431 or HKJMPFOO_01396.
- L-glutamate(1-) + water + NADP(3-) <=> 2-oxoglutarate(2-) + hydron + NADPH(4-) + ammonium in the cytosol. glutamate dehydrogenase (NADP), encoded by HKJMPFOO_01642 or (HKJMPFOO_03126 and HKJMPFOO_03125).
- 2-oxoglutarate(2-) + L-glutamine + hydron + NADPH(4-) => 2 L-glutamate(1-) + NADP(3-) in the cytosol. glutamate synthase (NADPH) (EC 1.4.1.13), encoded by HKJMPFOO_03126 and HKJMPFOO_03125.
- ATP(4-) + L-glutamate(1-) + ammonium => ADP(3-) + L-glutamine + hydron + hydrogenphosphate in the cytosol. glutamine synthetase (EC 6.3.1.2), encoded by HKJMPFOO_03802.